A KEGG organism pathway
Organism: Moraxella sp. K02 (Prokaryotes > Bacteria > other Gammaproteobacteria > Moraxella)
Derived from the reference map by orthology, which does not show that the pathway is active here.
Only part of this genome's gene assignments is listed here.

## Reactions
  Cadaverine + FADH2 + Oxygen <=> N-Hydroxycadaverine + FAD + H2O (R13598, EC 1.14.13.-). Catalysed by putrescine/cadaverine/1,3-diaminopropane N-hydroxylase: basC (MOXK02_23110).

Name of this pathway: Biosynthesis of various siderophores - Moraxella sp. K02
KEGG pathway mork00975
Class: Metabolism > Biosynthesis of other secondary metabolites
